One subsystem of enhyadrae_protein (tomstoten/bionetwork_project), a genome-scale metabolic model of an organism or community that the file does not name: 5 reactions and 3 genes.
The model file names no subsystems; reactions are grouped by the subsystem or pathway that their identifiers have in BiGG, VMH, KEGG or MetaCyc, so a group may be only a fragment of its pathway.
Gene identifiers with a prefix, such as mphc:DMC14_001615, appear to be sequence matches in KEGG and can belong to other species.

1. 1.1.1.8-RXN, EC 1.1.1.94
   Glycerol-3-phosphate + NAD <=> Glycerone-phosphate + NADH + H+  (cytosol)
   Genes: mphc:DMC14_001615

2. Glycerol-3-Phosphate Dehydrogenase (Nad(P)+)-(Nadp), EC 1.1.1.94
   NADP + Glycerol-3-phosphate <=> NADPH + H+ + Glycerone-phosphate  (cytosol)
   Genes: mphc:DMC14_001615

3. CTP:phosphatidate cytidyltransferase, EC 2.7.7.41
   CTP + 1,2-diacyl-sn-glycerol 3-phosphate <=> PPi + CDP-diacylglycerol  (cytosol)
   Genes: mphc:DMC14_002275

4. CDPdiacylglycerol:sn-glycerol-3-phosphate 3-phosphatidyltransferase, EC 2.7.8.5
   CDP-diacylglycerol + Glycerol-3-phosphate <=> CMP + Phosphatidylglycerophosphate + H+  (cytosol)
   Genes: mphc:DMC14_001850

5. 2,3-bis-(O-phytanyl)-sn-glycerol 1-phosphate:acceptor oxidoreductase, EC 1.3.99.34
   (2S)-2,3-bis{[(3R,7R,11R)-3,7,11,15-tetramethylhexadecyl]oxy}propyl phosphate + A <=> 2,3-Bis-O-(geranylgeranyl)glycerol 1-phosphate + AH2  (cytosol)

Subsystem: Glycerophospholipid metabolism